A KEGG organism pathway
Organism: Bordetella sp. J329 (Prokaryotes > Bacteria > Betaproteobacteria > Bordetella)
Derived from the reference map by orthology, which does not show that the pathway is active here.

Reactions
- L-Tyrosine <=> 3-(4-Hydroxyphenyl)pyruvate. L-Tyrosine + 2-Oxoglutarate <=> 3-(4-Hydroxyphenyl)pyruvate + L-Glutamate (R00734, EC 2.6.1.57, 2.6.1.9). Catalysed by histidinol-phosphate aminotransferase: CBF45_04140, CBF45_06410, CBF45_14800; aromatic-amino-acid transaminase: CBF45_08135, CBF45_09855.
- Prephenate => 3-(4-Hydroxyphenyl)pyruvate. Prephenate + NAD+ <=> 3-(4-Hydroxyphenyl)pyruvate + CO2 + NADH + H+ (R01728, EC 1.3.1.12). Catalysed by prephenate dehydrogenase: CBF45_12080.

This pathway is Novobiocin biosynthesis - Bordetella sp. J329.
KEGG pathway boj00401
Class: Metabolism > Biosynthesis of other secondary metabolites
